Pathway: Metabolic pathways - Nocardia gipuzkoensis (part 1 of 10)
KEGG pathway ngp01100
Organism: Nocardia gipuzkoensis (Prokaryotes > Bacteria > Actinomycetota > Nocardia)
Projected from a reference pathway through KEGG orthologs, so not all of it need apply to this organism.
Only part of this genome's gene assignments is listed here.
Class: Pathway map

Fatty acid biosynthesis, elongation (module M00083, complete in this genome):
1. Acetyl-[acyl-carrier protein] + Malonyl-[acyl-carrier protein] <=> Acetoacetyl-[acp]. Acetyl-[acyl-carrier protein] + Malonyl-[acyl-carrier protein] <=> Acetoacetyl-[acp] + CO2 + Acyl-carrier protein (R04355, EC 2.3.1.179, 2.3.1.-). Catalysed by 3-oxoacyl-[acyl-carrier-protein] synthase II: LTT66_01585; fatty acid synthase, bacteria type: LTT66_05205.
2. Acetoacetyl-[acp] <=> (3R)-3-Hydroxybutanoyl-[acyl-carrier protein]. (3R)-3-Hydroxybutanoyl-[acyl-carrier protein] + NADP+ <=> Acetoacetyl-[acp] + NADPH + H+ (R04533, EC 1.1.1.100, 2.3.1.-). Catalysed by 3-oxoacyl-[acyl-carrier protein] reductase: fabG (LTT66_00935), LTT66_10595, LTT66_14395, LTT66_21905, LTT66_24650, LTT66_27760, fabG (LTT66_28075), LTT66_32755, LTT66_34260, LTT66_36765; fatty acid synthase, bacteria type: LTT66_05205.
3. (3R)-3-Hydroxybutanoyl-[acyl-carrier protein] <=> But-2-enoyl-[acyl-carrier protein]. (3R)-3-Hydroxybutanoyl-[acyl-carrier protein] <=> But-2-enoyl-[acyl-carrier protein] + H2O (R04428, EC 2.3.1.-). Catalysed by fatty acid synthase, bacteria type: LTT66_05205.
4. But-2-enoyl-[acyl-carrier protein] <=> Butyryl-[acp]. Butyryl-[acp] + NAD+ <=> But-2-enoyl-[acyl-carrier protein] + NADH + H+ (R04429, EC 2.3.1.-). Catalysed by fatty acid synthase, bacteria type: LTT66_05205.
5. Butyryl-[acp] + Malonyl-[acyl-carrier protein] <=> 3-Oxohexanoyl-[acp]. Butyryl-[acp] + Malonyl-[acyl-carrier protein] <=> 3-Oxohexanoyl-[acp] + CO2 + Acyl-carrier protein (R04952, EC 2.3.1.179, 2.3.1.-). Catalysed by 3-oxoacyl-[acyl-carrier-protein] synthase II: LTT66_01585; fatty acid synthase, bacteria type: LTT66_05205.
6. 3-Oxohexanoyl-[acp] <=> (3R)-3-Hydroxyhexanoyl-[acyl-carrier protein]. (3R)-3-Hydroxyhexanoyl-[acyl-carrier protein] + NADP+ <=> 3-Oxohexanoyl-[acp] + NADPH + H+ (R04953, EC 1.1.1.100, 2.3.1.-). Catalysed by 3-oxoacyl-[acyl-carrier protein] reductase: fabG, LTT66_10595, LTT66_14395, LTT66_21905, LTT66_24650, LTT66_27760, LTT66_32755, LTT66_34260, LTT66_36765; fatty acid synthase, bacteria type: LTT66_05205.
7. (3R)-3-Hydroxyhexanoyl-[acyl-carrier protein] <=> trans-Hex-2-enoyl-[acp]. (3R)-3-Hydroxyhexanoyl-[acyl-carrier protein] <=> trans-Hex-2-enoyl-[acp] + H2O (R04954, EC 2.3.1.-). Catalysed by fatty acid synthase, bacteria type: LTT66_05205.
8. trans-Hex-2-enoyl-[acp] <=> Hexanoyl-[acp]. Hexanoyl-[acp] + NAD+ <=> trans-Hex-2-enoyl-[acp] + NADH + H+ (R04955, EC 2.3.1.-). Catalysed by fatty acid synthase, bacteria type: LTT66_05205.
9. Hexanoyl-[acp] + Malonyl-[acyl-carrier protein] <=> 3-Oxooctanoyl-[acp]. Hexanoyl-[acp] + Malonyl-[acyl-carrier protein] <=> 3-Oxooctanoyl-[acp] + CO2 + Acyl-carrier protein (R04957, EC 2.3.1.179, 2.3.1.-). Catalysed by 3-oxoacyl-[acyl-carrier-protein] synthase II: LTT66_01585; fatty acid synthase, bacteria type: LTT66_05205.
10. 3-Oxooctanoyl-[acp] <=> (3R)-3-Hydroxyoctanoyl-[acyl-carrier protein]. (3R)-3-Hydroxyoctanoyl-[acyl-carrier protein] + NADP+ <=> 3-Oxooctanoyl-[acp] + NADPH + H+ (R04536, EC 1.1.1.100, 2.3.1.-). Catalysed by 3-oxoacyl-[acyl-carrier protein] reductase: fabG, LTT66_10595, LTT66_14395, LTT66_21905, LTT66_24650, LTT66_27760, LTT66_32755, LTT66_34260, LTT66_36765; fatty acid synthase, bacteria type: LTT66_05205.
11. (3R)-3-Hydroxyoctanoyl-[acyl-carrier protein] <=> trans-Oct-2-enoyl-[acp]. (3R)-3-Hydroxyoctanoyl-[acyl-carrier protein] <=> trans-Oct-2-enoyl-[acp] + H2O (R04537, EC 2.3.1.-). Catalysed by fatty acid synthase, bacteria type: LTT66_05205.
12. trans-Oct-2-enoyl-[acp] <=> Octanoyl-[acp]. Octanoyl-[acp] + NAD+ <=> trans-Oct-2-enoyl-[acp] + NADH + H+ (R04958, EC 2.3.1.-). Catalysed by fatty acid synthase, bacteria type: LTT66_05205.
13. Octanoyl-[acp] + Malonyl-[acyl-carrier protein] <=> 3-Oxodecanoyl-[acp]. Octanoyl-[acp] + Malonyl-[acyl-carrier protein] <=> 3-Oxodecanoyl-[acp] + CO2 + Acyl-carrier protein (R04960, EC 2.3.1.179, 2.3.1.-). Catalysed by 3-oxoacyl-[acyl-carrier-protein] synthase II: LTT66_01585; fatty acid synthase, bacteria type: LTT66_05205.
14. 3-Oxodecanoyl-[acp] <=> (3R)-3-Hydroxydecanoyl-[acyl-carrier protein]. (3R)-3-Hydroxydecanoyl-[acyl-carrier protein] + NADP+ <=> 3-Oxodecanoyl-[acp] + NADPH (R04534, EC 1.1.1.100, 2.3.1.-). Catalysed by 3-oxoacyl-[acyl-carrier protein] reductase: fabG, LTT66_10595, LTT66_14395, LTT66_21905, LTT66_24650, LTT66_27760, LTT66_32755, LTT66_34260, LTT66_36765; fatty acid synthase, bacteria type: LTT66_05205.
15. (3R)-3-Hydroxydecanoyl-[acyl-carrier protein] <=> trans-Dec-2-enoyl-[acp]. (3R)-3-Hydroxydecanoyl-[acyl-carrier protein] <=> trans-Dec-2-enoyl-[acp] + H2O (R04535, EC 2.3.1.-). Catalysed by fatty acid synthase, bacteria type: LTT66_05205.
16. trans-Dec-2-enoyl-[acp] <=> Decanoyl-[acp]. Decanoyl-[acp] + NAD+ <=> trans-Dec-2-enoyl-[acp] + NADH + H+ (R04961, EC 2.3.1.-). Catalysed by fatty acid synthase, bacteria type: LTT66_05205.
17. Decanoyl-[acp] + Malonyl-[acyl-carrier protein] <=> 3-Oxododecanoyl-[acp]. Decanoyl-[acp] + Malonyl-[acyl-carrier protein] <=> 3-Oxododecanoyl-[acp] + CO2 + Acyl-carrier protein (R04963, EC 2.3.1.179, 2.3.1.-). Catalysed by 3-oxoacyl-[acyl-carrier-protein] synthase II: LTT66_01585; fatty acid synthase, bacteria type: LTT66_05205.
18. 3-Oxododecanoyl-[acp] <=> (3R)-3-Hydroxydodecanoyl-[acyl-carrier protein]. (3R)-3-Hydroxydodecanoyl-[acyl-carrier protein] + NADP+ <=> 3-Oxododecanoyl-[acp] + NADPH + H+ (R04964, EC 1.1.1.100, 2.3.1.-). Catalysed by 3-oxoacyl-[acyl-carrier protein] reductase: fabG, LTT66_10595, LTT66_14395, LTT66_21905, LTT66_24650, LTT66_27760, LTT66_32755, LTT66_34260, LTT66_36765; fatty acid synthase, bacteria type: LTT66_05205.
19. (3R)-3-Hydroxydodecanoyl-[acyl-carrier protein] <=> trans-Dodec-2-enoyl-[acp]. (3R)-3-Hydroxydodecanoyl-[acyl-carrier protein] <=> trans-Dodec-2-enoyl-[acp] + H2O (R04965, EC 2.3.1.-). Catalysed by fatty acid synthase, bacteria type: LTT66_05205.
20. trans-Dodec-2-enoyl-[acp] <=> Dodecanoyl-[acyl-carrier protein]. Dodecanoyl-[acyl-carrier protein] + NAD+ <=> trans-Dodec-2-enoyl-[acp] + NADH + H+ (R04724, EC 2.3.1.-). Catalysed by fatty acid synthase, bacteria type: LTT66_05205.
21. Dodecanoyl-[acyl-carrier protein] + Malonyl-[acyl-carrier protein] <=> 3-Oxotetradecanoyl-[acp]. Dodecanoyl-[acyl-carrier protein] + Malonyl-[acyl-carrier protein] <=> 3-Oxotetradecanoyl-[acp] + CO2 + Acyl-carrier protein (R04726, EC 2.3.1.179, 2.3.1.-). Catalysed by 3-oxoacyl-[acyl-carrier-protein] synthase II: LTT66_01585; fatty acid synthase, bacteria type: LTT66_05205.
22. 3-Oxotetradecanoyl-[acp] <=> (3R)-3-Hydroxytetradecanoyl-[acyl-carrier protein]. (3R)-3-Hydroxytetradecanoyl-[acyl-carrier protein] + NADP+ <=> 3-Oxotetradecanoyl-[acp] + NADPH + H+ (R04566, EC 1.1.1.100, 2.3.1.-). Catalysed by 3-oxoacyl-[acyl-carrier protein] reductase: fabG, LTT66_10595, LTT66_14395, LTT66_21905, LTT66_24650, LTT66_27760, LTT66_32755, LTT66_34260, LTT66_36765; fatty acid synthase, bacteria type: LTT66_05205.
23. (3R)-3-Hydroxytetradecanoyl-[acyl-carrier protein] <=> trans-Tetradec-2-enoyl-[acp]. (3R)-3-Hydroxytetradecanoyl-[acyl-carrier protein] <=> trans-Tetradec-2-enoyl-[acp] + H2O (R04568, EC 2.3.1.-). Catalysed by fatty acid synthase, bacteria type: LTT66_05205.
24. trans-Tetradec-2-enoyl-[acp] <=> Tetradecanoyl-[acp]. Tetradecanoyl-[acp] + NAD+ <=> trans-Tetradec-2-enoyl-[acp] + NADH + H+ (R04966, EC 2.3.1.-). Catalysed by fatty acid synthase, bacteria type: LTT66_05205.
25. Tetradecanoyl-[acp] + Malonyl-[acyl-carrier protein] <=> 3-Oxohexadecanoyl-[acp]. Tetradecanoyl-[acp] + Malonyl-[acyl-carrier protein] <=> 3-Oxohexadecanoyl-[acp] + CO2 + Acyl-carrier protein (R04968, EC 2.3.1.179, 2.3.1.-). Catalysed by 3-oxoacyl-[acyl-carrier-protein] synthase II: LTT66_01585; fatty acid synthase, bacteria type: LTT66_05205.
26. 3-Oxohexadecanoyl-[acp] <=> (3R)-3-Hydroxypalmitoyl-[acyl-carrier protein]. (3R)-3-Hydroxypalmitoyl-[acyl-carrier protein] + NADP+ <=> 3-Oxohexadecanoyl-[acp] + NADPH + H+ (R04543, EC 1.1.1.100, 2.3.1.-). Catalysed by 3-oxoacyl-[acyl-carrier protein] reductase: fabG, LTT66_10595, LTT66_14395, LTT66_21905, LTT66_24650, LTT66_27760, LTT66_32755, LTT66_34260, LTT66_36765; fatty acid synthase, bacteria type: LTT66_05205.
27. (3R)-3-Hydroxypalmitoyl-[acyl-carrier protein] <=> trans-Hexadec-2-enoyl-[acp]. (3R)-3-Hydroxypalmitoyl-[acyl-carrier protein] <=> trans-Hexadec-2-enoyl-[acp] + H2O (R04544, EC 2.3.1.-). Catalysed by fatty acid synthase, bacteria type: LTT66_05205.
28. trans-Hexadec-2-enoyl-[acp] <=> Hexadecanoyl-[acp]. Hexadecanoyl-[acp] + NAD+ <=> trans-Hexadec-2-enoyl-[acp] + NADH + H+ (R04969, EC 2.3.1.-). Catalysed by fatty acid synthase, bacteria type: LTT66_05205.

beta-Oxidation (module M00087, complete in this genome):
1. Palmitoyl-CoA <=> trans-Hexadec-2-enoyl-CoA. Palmitoyl-CoA + FAD <=> trans-Hexadec-2-enoyl-CoA + FADH2 (R01279, EC 1.3.3.6, 1.3.8.7, 1.3.8.8). Catalysed by acyl-CoA oxidase: LTT66_36045; acyl-CoA dehydrogenase: LTT66_00035, LTT66_05530, LTT66_09840, LTT66_15250, LTT66_20805, LTT66_23775, LTT66_25650, LTT66_34240, LTT66_34265, LTT66_35605, LTT66_35955, LTT66_36645; long-chain-acyl-CoA dehydrogenase: LTT66_21890, LTT66_24330.
2. trans-Hexadec-2-enoyl-CoA <=> (S)-3-Hydroxyhexadecanoyl-CoA. (S)-3-Hydroxyhexadecanoyl-CoA <=> trans-Hexadec-2-enoyl-CoA + H2O (R04738, EC 4.2.1.17). Catalysed by enoyl-CoA hydratase: LTT66_06245, LTT66_22290, LTT66_24795, LTT66_29360; 3-hydroxyacyl-CoA dehydrogenase / enoyl-CoA hydratase / 3-hydroxybutyryl-CoA epimerase: LTT66_14130.
3. (S)-3-Hydroxyhexadecanoyl-CoA <=> 3-Oxopalmitoyl-CoA. (S)-3-Hydroxyhexadecanoyl-CoA + NAD+ <=> 3-Oxopalmitoyl-CoA + NADH + H+ (R04737, EC 1.1.1.35). Catalysed by 3-hydroxyacyl-CoA dehydrogenase / enoyl-CoA hydratase / 3-hydroxybutyryl-CoA epimerase: LTT66_14130.
4. 3-Oxopalmitoyl-CoA <=> Tetradecanoyl-CoA + Acetyl-CoA. Tetradecanoyl-CoA + Acetyl-CoA <=> CoA + 3-Oxopalmitoyl-CoA (R03991, EC 2.3.1.16). Catalysed by acetyl-CoA acyltransferase: LTT66_15540, LTT66_15680, LTT66_02085, LTT66_06890, LTT66_11060, LTT66_19865, LTT66_21910, LTT66_34245.
5. Tetradecanoyl-CoA <=> trans-Tetradec-2-enoyl-CoA. Tetradecanoyl-CoA + FAD <=> trans-Tetradec-2-enoyl-CoA + FADH2 (R03990, EC 1.3.3.6, 1.3.8.7, 1.3.8.8). Catalysed by acyl-CoA oxidase: LTT66_36045; acyl-CoA dehydrogenase: LTT66_00035, LTT66_05530, LTT66_09840, LTT66_15250, LTT66_20805, LTT66_23775, LTT66_25650, LTT66_34240, LTT66_34265, LTT66_35605, LTT66_35955, LTT66_36645; long-chain-acyl-CoA dehydrogenase: LTT66_21890, LTT66_24330.
6. trans-Tetradec-2-enoyl-CoA <=> (S)-3-Hydroxytetradecanoyl-CoA. (S)-3-Hydroxytetradecanoyl-CoA <=> trans-Tetradec-2-enoyl-CoA + H2O (R04740, EC 4.2.1.17). Catalysed by enoyl-CoA hydratase: LTT66_06245, LTT66_22290, LTT66_24795, LTT66_29360; 3-hydroxyacyl-CoA dehydrogenase / enoyl-CoA hydratase / 3-hydroxybutyryl-CoA epimerase: LTT66_14130.
7. (S)-3-Hydroxytetradecanoyl-CoA <=> 3-Oxotetradecanoyl-CoA. (S)-3-Hydroxytetradecanoyl-CoA + NAD+ <=> 3-Oxotetradecanoyl-CoA + NADH (R04739, EC 1.1.1.35). Catalysed by 3-hydroxyacyl-CoA dehydrogenase / enoyl-CoA hydratase / 3-hydroxybutyryl-CoA epimerase: LTT66_14130.
8. 3-Oxotetradecanoyl-CoA <=> Lauroyl-CoA + Acetyl-CoA. Lauroyl-CoA + Acetyl-CoA <=> CoA + 3-Oxotetradecanoyl-CoA (R03858, EC 2.3.1.16). Catalysed by acetyl-CoA acyltransferase: LTT66_15540, LTT66_15680, LTT66_02085, LTT66_06890, LTT66_11060, LTT66_19865, LTT66_21910, LTT66_34245.
9. Lauroyl-CoA <=> 2-trans-Dodecenoyl-CoA. Lauroyl-CoA + FAD <=> 2-trans-Dodecenoyl-CoA + FADH2 (R03857, EC 1.3.3.6, 1.3.8.7, 1.3.8.8). Catalysed by acyl-CoA oxidase: LTT66_36045; acyl-CoA dehydrogenase: LTT66_00035, LTT66_05530, LTT66_09840, LTT66_15250, LTT66_20805, LTT66_23775, LTT66_25650, LTT66_34240, LTT66_34265, LTT66_35605, LTT66_35955, LTT66_36645; long-chain-acyl-CoA dehydrogenase: LTT66_21890, LTT66_24330.
10. 2-trans-Dodecenoyl-CoA <=> (S)-3-Hydroxydodecanoyl-CoA. (S)-3-Hydroxydodecanoyl-CoA <=> 2-trans-Dodecenoyl-CoA + H2O (R04170, EC 4.2.1.17). Catalysed by enoyl-CoA hydratase: LTT66_06245, LTT66_22290, LTT66_24795, LTT66_29360; 3-hydroxyacyl-CoA dehydrogenase / enoyl-CoA hydratase / 3-hydroxybutyryl-CoA epimerase: LTT66_14130.
11. (S)-3-Hydroxydodecanoyl-CoA <=> 3-Oxododecanoyl-CoA. (S)-3-Hydroxydodecanoyl-CoA + NAD+ <=> 3-Oxododecanoyl-CoA + NADH + H+ (R04741, EC 1.1.1.35). Catalysed by 3-hydroxyacyl-CoA dehydrogenase / enoyl-CoA hydratase / 3-hydroxybutyryl-CoA epimerase: LTT66_14130.
12. 3-Oxododecanoyl-CoA <=> Decanoyl-CoA + Acetyl-CoA. Decanoyl-CoA + Acetyl-CoA <=> CoA + 3-Oxododecanoyl-CoA (R04742, EC 2.3.1.16). Catalysed by acetyl-CoA acyltransferase: LTT66_15540, LTT66_15680, LTT66_02085, LTT66_06890, LTT66_11060, LTT66_19865, LTT66_21910, LTT66_34245.
13. Decanoyl-CoA <=> trans-Dec-2-enoyl-CoA. Decanoyl-CoA + FAD <=> trans-Dec-2-enoyl-CoA + FADH2 (R04754, EC 1.3.3.6, 1.3.8.7, 1.3.8.8). Catalysed by acyl-CoA oxidase: LTT66_36045; acyl-CoA dehydrogenase: LTT66_00035, LTT66_05530, LTT66_09840, LTT66_15250, LTT66_20805, LTT66_23775, LTT66_25650, LTT66_34240, LTT66_34265, LTT66_35605, LTT66_35955, LTT66_36645; long-chain-acyl-CoA dehydrogenase: LTT66_21890, LTT66_24330.
14. trans-Dec-2-enoyl-CoA <=> (S)-Hydroxydecanoyl-CoA. (S)-Hydroxydecanoyl-CoA <=> trans-Dec-2-enoyl-CoA + H2O (R04744, EC 4.2.1.17). Catalysed by enoyl-CoA hydratase: LTT66_06245, LTT66_22290, LTT66_24795, LTT66_29360; 3-hydroxyacyl-CoA dehydrogenase / enoyl-CoA hydratase / 3-hydroxybutyryl-CoA epimerase: LTT66_14130.
15. (S)-Hydroxydecanoyl-CoA <=> 3-Oxodecanoyl-CoA. Reaction R04743.
16. 3-Oxodecanoyl-CoA <=> Octanoyl-CoA + Acetyl-CoA. Octanoyl-CoA + Acetyl-CoA <=> CoA + 3-Oxodecanoyl-CoA (R03778, EC 2.3.1.16). Catalysed by acetyl-CoA acyltransferase: LTT66_15540, LTT66_15680, LTT66_02085, LTT66_06890, LTT66_11060, LTT66_19865, LTT66_21910, LTT66_34245.
17. Octanoyl-CoA <=> trans-Oct-2-enoyl-CoA. Octanoyl-CoA + FAD <=> trans-Oct-2-enoyl-CoA + FADH2 (R03777, EC 1.3.3.6, 1.3.8.7, 1.3.8.8). Catalysed by acyl-CoA oxidase: LTT66_36045; acyl-CoA dehydrogenase: LTT66_00035, LTT66_05530, LTT66_09840, LTT66_15250, LTT66_20805, LTT66_23775, LTT66_25650, LTT66_34240, LTT66_34265, LTT66_35605, LTT66_35955, LTT66_36645; long-chain-acyl-CoA dehydrogenase: LTT66_21890, LTT66_24330.
18. trans-Oct-2-enoyl-CoA <=> (S)-3-Hydroxyoctanoyl-CoA. (S)-3-Hydroxyoctanoyl-CoA <=> trans-Oct-2-enoyl-CoA + H2O (R04746, EC 4.2.1.17). Catalysed by enoyl-CoA hydratase: LTT66_06245, LTT66_22290, LTT66_24795, LTT66_29360; 3-hydroxyacyl-CoA dehydrogenase / enoyl-CoA hydratase / 3-hydroxybutyryl-CoA epimerase: LTT66_14130.
19. (S)-3-Hydroxyoctanoyl-CoA <=> 3-Oxooctanoyl-CoA. (S)-3-Hydroxyoctanoyl-CoA + NAD+ <=> 3-Oxooctanoyl-CoA + NADH + H+ (R04745, EC 1.1.1.35). Catalysed by 3-hydroxyacyl-CoA dehydrogenase / enoyl-CoA hydratase / 3-hydroxybutyryl-CoA epimerase: LTT66_14130.
20. 3-Oxooctanoyl-CoA <=> Hexanoyl-CoA + Acetyl-CoA. Hexanoyl-CoA + Acetyl-CoA <=> CoA + 3-Oxooctanoyl-CoA (R04747, EC 2.3.1.16). Catalysed by acetyl-CoA acyltransferase: LTT66_15540, LTT66_15680, LTT66_02085, LTT66_06890, LTT66_11060, LTT66_19865, LTT66_21910, LTT66_34245.
21. Hexanoyl-CoA <=> trans-Hex-2-enoyl-CoA. Hexanoyl-CoA + FAD <=> trans-Hex-2-enoyl-CoA + FADH2 (R04751, EC 1.3.3.6, 1.3.8.7, 1.3.8.8). Catalysed by acyl-CoA oxidase: LTT66_36045; acyl-CoA dehydrogenase: LTT66_00035, LTT66_05530, LTT66_09840, LTT66_15250, LTT66_20805, LTT66_23775, LTT66_25650, LTT66_34240, LTT66_34265, LTT66_35605, LTT66_35955, LTT66_36645; long-chain-acyl-CoA dehydrogenase: LTT66_21890, LTT66_24330.
22. trans-Hex-2-enoyl-CoA <=> (S)-Hydroxyhexanoyl-CoA. (S)-Hydroxyhexanoyl-CoA <=> trans-Hex-2-enoyl-CoA + H2O (R04749, EC 4.2.1.17). Catalysed by enoyl-CoA hydratase: LTT66_06245, LTT66_22290, LTT66_24795, LTT66_29360; 3-hydroxyacyl-CoA dehydrogenase / enoyl-CoA hydratase / 3-hydroxybutyryl-CoA epimerase: LTT66_14130.
23. (S)-Hydroxyhexanoyl-CoA <=> 3-Oxohexanoyl-CoA. (S)-Hydroxyhexanoyl-CoA + NAD+ <=> 3-Oxohexanoyl-CoA + NADH + H+ (R04748, EC 1.1.1.35). Catalysed by 3-hydroxyacyl-CoA dehydrogenase / enoyl-CoA hydratase / 3-hydroxybutyryl-CoA epimerase: LTT66_14130.
24. 3-Oxohexanoyl-CoA <=> Butanoyl-CoA + Acetyl-CoA. Acetyl-CoA + Butanoyl-CoA <=> CoA + 3-Oxohexanoyl-CoA (R01177, EC 2.3.1.16, 2.3.1.9). Catalysed by acetyl-CoA C-acetyltransferase: LTT66_05990, LTT66_10535, LTT66_10590, LTT66_14125, LTT66_15540, LTT66_15680, LTT66_15700, LTT66_18495, LTT66_27850, LTT66_34350, LTT66_35190; acetyl-CoA acyltransferase: LTT66_15540, LTT66_15680, LTT66_02085, LTT66_06890, LTT66_11060, LTT66_19865, LTT66_21910, LTT66_34245.
25. Butanoyl-CoA <=> Crotonoyl-CoA. Butanoyl-CoA + FAD <=> FADH2 + Crotonoyl-CoA (R01175, EC 1.3.3.6, 1.3.8.7). Catalysed by acyl-CoA oxidase: LTT66_36045; acyl-CoA dehydrogenase: LTT66_00035, LTT66_05530, LTT66_09840, LTT66_15250, LTT66_20805, LTT66_23775, LTT66_25650, LTT66_34240, LTT66_34265, LTT66_35605, LTT66_35955, LTT66_36645.
26. Crotonoyl-CoA <=> (S)-3-Hydroxybutanoyl-CoA. (S)-3-Hydroxybutanoyl-CoA <=> Crotonoyl-CoA + H2O (R03026, EC 4.2.1.17). Catalysed by enoyl-CoA hydratase: LTT66_06245, LTT66_22290, LTT66_24795, LTT66_29360; 3-hydroxyacyl-CoA dehydrogenase / enoyl-CoA hydratase / 3-hydroxybutyryl-CoA epimerase: LTT66_14130.
27. (S)-3-Hydroxybutanoyl-CoA <=> Acetoacetyl-CoA. (S)-3-Hydroxybutanoyl-CoA + NAD+ <=> Acetoacetyl-CoA + NADH + H+ (R01975, EC 1.1.1.35). Catalysed by 3-hydroxyacyl-CoA dehydrogenase / enoyl-CoA hydratase / 3-hydroxybutyryl-CoA epimerase: LTT66_14130.
28. Acetoacetyl-CoA <=> Acetyl-CoA. 2 Acetyl-CoA <=> CoA + Acetoacetyl-CoA (R00238, EC 2.3.1.16, 2.3.1.9). Catalysed by acetyl-CoA C-acetyltransferase: LTT66_05990, LTT66_10535, LTT66_10590, LTT66_14125, LTT66_15540, LTT66_15680, LTT66_15700, LTT66_18495, LTT66_27850, LTT66_34350, LTT66_35190; acetyl-CoA acyltransferase: LTT66_15540, LTT66_15680, LTT66_02085, LTT66_06890, LTT66_11060, LTT66_19865, LTT66_21910, LTT66_34245.

Citrate cycle (TCA cycle, Krebs cycle) (module M00009, complete in this genome):
1. Acetyl-CoA + Oxaloacetate <=> Citrate. Citrate + CoA <=> Acetyl-CoA + H2O + Oxaloacetate (R00351, EC 2.3.3.1, 2.3.3.5). Catalysed by citrate synthase: LTT66_16580, LTT66_16595; 2-methylcitrate synthase: LTT66_23005.
2. Citrate <=> Isocitrate. Citrate <=> cis-Aconitate + H2O (R01325, EC 4.2.1.3). Catalysed by aconitate hydratase A / 2-methylisocitrate dehydratase: acnA (LTT66_26235). Then: Isocitrate <=> cis-Aconitate + H2O (R01900, EC 4.2.1.3). Catalysed by aconitate hydratase A / 2-methylisocitrate dehydratase: acnA. Alternatively: Citrate <=> Isocitrate (R01324, EC 4.2.1.3). Catalysed by aconitate hydratase A / 2-methylisocitrate dehydratase: acnA.
3. Isocitrate <=> 2-Oxoglutarate. Isocitrate + NADP+ <=> Oxalosuccinate + NADPH + H+ (R01899, EC 1.1.1.42). Catalysed by isocitrate dehydrogenase: LTT66_06920. Then: Oxalosuccinate <=> 2-Oxoglutarate + CO2 (R00268, EC 1.1.1.42). Catalysed by isocitrate dehydrogenase: LTT66_06920. Alternatively: Isocitrate + NADP+ <=> 2-Oxoglutarate + CO2 + NADPH + H+ (R00267, EC 1.1.1.42). Catalysed by isocitrate dehydrogenase: LTT66_06920.
4. 2-Oxoglutarate + Enzyme N6-(lipoyl)lysine => [Dihydrolipoyllysine-residue succinyltransferase] S-succinyldihydrolipoyllysine. 2-Oxoglutarate + Thiamin diphosphate <=> 3-Carboxy-1-hydroxypropyl-ThPP + CO2 (R00621, EC 1.2.4.2). Catalysed by multifunctional 2-oxoglutarate metabolism enzyme: LTT66_19410. Then: 3-Carboxy-1-hydroxypropyl-ThPP + Enzyme N6-(lipoyl)lysine <=> [Dihydrolipoyllysine-residue succinyltransferase] S-succinyldihydrolipoyllysine + Thiamin diphosphate (R03316, EC 1.2.4.2). Catalysed by multifunctional 2-oxoglutarate metabolism enzyme: LTT66_19410. Alternatively: 2-Oxoglutarate + Enzyme N6-(lipoyl)lysine <=> [Dihydrolipoyllysine-residue succinyltransferase] S-succinyldihydrolipoyllysine + CO2 (R01700, EC 1.2.4.2). Catalysed by multifunctional 2-oxoglutarate metabolism enzyme: LTT66_19410.
5. [Dihydrolipoyllysine-residue succinyltransferase] S-succinyldihydrolipoyllysine => Succinyl-CoA + Enzyme N6-(dihydrolipoyl)lysine. Succinyl-CoA + Enzyme N6-(dihydrolipoyl)lysine <=> CoA + [Dihydrolipoyllysine-residue succinyltransferase] S-succinyldihydrolipoyllysine (R02570, EC 2.3.1.61). Catalysed by multifunctional 2-oxoglutarate metabolism enzyme: LTT66_19410.
6. Enzyme N6-(dihydrolipoyl)lysine <=> Enzyme N6-(lipoyl)lysine. Enzyme N6-(dihydrolipoyl)lysine + NAD+ <=> Enzyme N6-(lipoyl)lysine + NADH + H+ (R07618, EC 1.8.1.4). Catalysed by dihydrolipoyl dehydrogenase: lpdA (LTT66_09445).
* Alternative to steps 4-5: 2-Oxoglutarate <=> Succinyl-CoA. 2 Reduced ferredoxin + Succinyl-CoA + CO2 + 2 H+ <=> 2 Oxidized ferredoxin + 2-Oxoglutarate + CoA (R01197, EC 1.2.7.11, 1.2.7.3). Catalysed by 2-oxoglutarate/2-oxoacid ferredoxin oxidoreductase subunit alpha: LTT66_25325; 2-oxoglutarate/2-oxoacid ferredoxin oxidoreductase subunit beta: LTT66_25320.
7. Succinyl-CoA <=> Succinate. ATP + Succinate + CoA <=> ADP + Orthophosphate + Succinyl-CoA (R00405, EC 6.2.1.5). Catalysed by succinyl-CoA synthetase alpha subunit: sucD (LTT66_17290); succinyl-CoA synthetase beta subunit: sucC (LTT66_17285).
8. Succinate <=> Fumarate. Quinone + Succinate <=> Hydroquinone + Fumarate (R02164, EC 1.3.5.1). Catalysed by succinate dehydrogenase flavoprotein subunit: sdhA (LTT66_06740), LTT66_11450; succinate dehydrogenase iron-sulfur subunit: LTT66_06745, LTT66_11455; succinate dehydrogenase cytochrome b subunit: sdhC (LTT66_06730).
9. Fumarate <=> (S)-Malate. (S)-Malate <=> Fumarate + H2O (R01082, EC 4.2.1.2). Catalysed by fumarate hydratase, class I: LTT66_26885; fumarate hydratase, class II: LTT66_18690.
10. (S)-Malate <=> Oxaloacetate. (S)-Malate + NAD+ <=> Oxaloacetate + NADH + H+ (R00342, EC 1.1.1.37). Catalysed by malate dehydrogenase: LTT66_25315. Alternatively: (S)-Malate + Quinone <=> Oxaloacetate + Hydroquinone (R00361, EC 1.1.5.4). Catalysed by malate dehydrogenase (quinone): mqo (LTT66_23685).

Reductive pentose phosphate cycle (Calvin cycle) (module M00165, complete in this genome):
1. CO2 + D-Ribulose 1,5-bisphosphate <=> 3-Phospho-D-glycerate. D-Ribulose 1,5-bisphosphate + CO2 + H2O <=> 2 3-Phospho-D-glycerate (R00024, EC 4.1.1.39). Catalysed by ribulose-bisphosphate carboxylase large chain: LTT66_30290; ribulose-bisphosphate carboxylase small chain: LTT66_30295.
2. 3-Phospho-D-glycerate <=> 3-Phospho-D-glyceroyl phosphate. ATP + 3-Phospho-D-glycerate <=> ADP + 3-Phospho-D-glyceroyl phosphate (R01512, EC 2.7.2.3). Catalysed by phosphoglycerate kinase: LTT66_25885.
3. 3-Phospho-D-glyceroyl phosphate <=> D-Glyceraldehyde 3-phosphate. D-Glyceraldehyde 3-phosphate + Orthophosphate + NAD+ <=> 3-Phospho-D-glyceroyl phosphate + NADH + H+ (R01061, EC 1.2.1.12). Catalysed by glyceraldehyde 3-phosphate dehydrogenase (phosphorylating): gap (LTT66_25880), LTT66_30595.
4. D-Glyceraldehyde 3-phosphate <=> Glycerone phosphate (R01015, EC 5.3.1.1). Catalysed by triosephosphate isomerase (TIM): tpiA (LTT66_25890).
5. D-Glyceraldehyde 3-phosphate + Glycerone phosphate <=> D-Fructose 1,6-bisphosphate. D-Fructose 1,6-bisphosphate <=> Glycerone phosphate + D-Glyceraldehyde 3-phosphate (R01068, EC 4.1.2.13). Catalysed by fructose-bisphosphate aldolase, class II: LTT66_09295, fbaA (LTT66_10100).
6. D-Fructose 1,6-bisphosphate <=> D-Fructose 6-phosphate. D-Fructose 1,6-bisphosphate + H2O <=> D-Fructose 6-phosphate + Orthophosphate (R00762, EC 3.1.3.11). Catalysed by fructose-1,6-bisphosphatase I / sedoheptulose-1,7-bisphosphatase: LTT66_30305; fructose-1,6-bisphosphatase II: glpX (LTT66_18695).
7. D-Fructose 6-phosphate + D-Glyceraldehyde 3-phosphate <=> D-Erythrose 4-phosphate + D-Xylulose 5-phosphate (R01067, EC 2.2.1.1). Catalysed by transketolase: tkt (LTT66_25975).
8. D-Erythrose 4-phosphate + Glycerone phosphate <=> Sedoheptulose 1,7-bisphosphate. Sedoheptulose 1,7-bisphosphate <=> Glycerone phosphate + D-Erythrose 4-phosphate (R01829, EC 4.1.2.13). Catalysed by fructose-bisphosphate aldolase, class II: LTT66_09295, fbaA.
9. From the product of step 7: D-Erythrose 4-phosphate + D-Fructose 6-phosphate <=> Sedoheptulose 7-phosphate + D-Glyceraldehyde 3-phosphate. Sedoheptulose 7-phosphate + D-Glyceraldehyde 3-phosphate <=> D-Erythrose 4-phosphate + D-Fructose 6-phosphate (R08575, EC 2.2.1.2). Catalysed by transaldolase: tal (LTT66_25970).
10. From the product of step 8: Sedoheptulose 1,7-bisphosphate <=> Sedoheptulose 7-phosphate. Sedoheptulose 1,7-bisphosphate + H2O <=> Sedoheptulose 7-phosphate + Orthophosphate (R01845, EC 3.1.3.11, 3.1.3.37). Catalysed by fructose-1,6-bisphosphatase I / sedoheptulose-1,7-bisphosphatase: LTT66_30305.
11. Sedoheptulose 7-phosphate + D-Glyceraldehyde 3-phosphate <=> D-Ribose 5-phosphate + D-Xylulose 5-phosphate (R01641, EC 2.2.1.1). Catalysed by transketolase: tkt.
12. D-Ribose 5-phosphate <=> D-Ribulose 5-phosphate (R01056, EC 5.3.1.6). Catalysed by ribose 5-phosphate isomerase B: LTT66_04915, LTT66_09960.
13. From the product of step 11: D-Xylulose 5-phosphate <=> D-Ribulose 5-phosphate. D-Ribulose 5-phosphate <=> D-Xylulose 5-phosphate (R01529, EC 5.1.3.1). Catalysed by ribulose-phosphate 3-epimerase: rpe (LTT66_25810).
14. D-Ribulose 5-phosphate <=> D-Ribulose 1,5-bisphosphate. ATP + D-Ribulose 5-phosphate <=> ADP + D-Ribulose 1,5-bisphosphate (R01523, EC 2.7.1.19). Catalysed by phosphoribulokinase: LTT66_30310.

Meromycolic acid biosynthesis, initiation and elongation FAS II (KasA) (module M00885, complete in this genome):
1. Acetyl-CoA <=> Malonyl-CoA. ATP + Acetyl-CoA + HCO3- <=> ADP + Orthophosphate + Malonyl-CoA (R00742, EC 6.4.1.2). Catalysed by acetyl-CoA carboxylase, biotin carboxylase subunit: LTT66_00085, LTT66_26685; acetyl-CoA carboxylase biotin carboxyl carrier protein: LTT66_00090, LTT66_26625; acetyl-CoA/propionyl-CoA/long-chain acyl-CoA carboxylase, biotin carboxylase, biotin carboxyl carrier protein: LTT66_06515; acetyl-CoA/propionyl-CoA carboxylase carboxyl transferase subunit: LTT66_03325.
2. Malonyl-CoA + Acyl-carrier protein <=> Malonyl-[acyl-carrier protein]. Malonyl-CoA + Acyl-carrier protein <=> CoA + Malonyl-[acyl-carrier protein] (R01626, EC 2.3.1.39, 2.3.1.-). Catalysed by [acyl-carrier-protein] S-malonyltransferase: LTT66_03340, LTT66_33260; fatty acid synthase, bacteria type: LTT66_05205.
3. Long-chain acyl-CoA + Malonyl-[acyl-carrier protein] => Long-chain 3-oxoacyl-[acyl-carrier protein]. Long-chain acyl-CoA + Malonyl-[acyl-carrier protein] <=> Long-chain 3-oxoacyl-[acyl-carrier protein] + CoA + CO2 (R13257, EC 2.3.1.301). Catalysed by mycobacterial beta-ketoacyl-[acyl-carrier protein] synthase III: LTT66_09560, LTT66_10155.
4. From the product of step 2: Long-chain acyl-[acyl-carrier protein] + Malonyl-[acyl-carrier protein] => Long-chain 3-oxoacyl-[acyl-carrier protein]. Long-chain acyl-[acyl-carrier protein] + Malonyl-[acyl-carrier protein] <=> Long-chain 3-oxoacyl-[acyl-carrier protein] + CO2 + Acyl-carrier protein (R13258, EC 2.3.1.293). Catalysed by meromycolic acid 3-oxoacyl-[acyl-carrier protein] synthase I: LTT66_00620, LTT66_03330, LTT66_09725, LTT66_13895.
5. Long-chain 3-oxoacyl-[acyl-carrier protein] => Long-chain (3R)-3-hydroxyacyl-[acyl-carrier protein]. Long-chain (3R)-3-hydroxyacyl-[acyl-carrier protein] + NADP+ <=> Long-chain 3-oxoacyl-[acyl-carrier protein] + NADPH + H+ (R13259, EC 1.1.1.-). Catalysed by meromycolic acid 3-oxoacyl-[acyl-carrier protein] reductase: LTT66_26265.
6. Long-chain (3R)-3-hydroxyacyl-[acyl-carrier protein] => Long-chain trans-2-enoyl-[acyl-carrier protein]. Long-chain (3R)-3-hydroxyacyl-[acyl-carrier protein] <=> Long-chain trans-2-enoyl-[acyl-carrier protein] + H2O (R13260, EC 4.2.1.-). Catalysed by meromycolic acid (3R)-3-hydroxyacyl-[acyl-carrier protein] dehydratase HadAB: LTT66_08445.
7. Long-chain trans-2-enoyl-[acyl-carrier protein] => Long-chain acyl-[acyl-carrier protein]. Long-chain acyl-[acyl-carrier protein] + NAD+ <=> Long-chain trans-2-enoyl-[acyl-carrier protein] + NADH + H+ (R13261, EC 1.3.1.118). Catalysed by meromycolic acid enoyl-[acyl-carrier protein] reductase: fabI (LTT66_26270).
